One subsystem of SRR9275468.asm1 (Gibbons-Lab/2021_microbiome_course_data), a genome-scale metabolic model of an organism or community that the file does not name: 103 reactions and 15 genes.
The model file names no subsystems; reactions are grouped by the subsystem or pathway that their identifiers have in BiGG, VMH, KEGG or MetaCyc, so a group may be only a fragment of its pathway.

1. 2-acyl-glycerophospho-ethanolamine acyltransferase (n-C14:0)
   2-Acyl-sn-glycero-3-phosphoethanolamine (n-C14:0) + ATP + Tetradecanoate (n-C14:0) -> AMP + Phosphatidylethanolamine (ditetradecanoyl, n-C14:0) + Diphosphate  (cytosol)
   Genes: k79_237_3 or k79_368_49

2. 2-acyl-glycerophospho-ethanolamine acyltransferase (n-C16:0), EC 2.3.1.40
   2-Acyl-sn-glycero-3-phosphoethanolamine (n-C16:0) + ATP + Hexadecanoate (n-C16:0) -> AMP + Phosphatidylethanolamine (dihexadecanoyl, n-C16:0) + Diphosphate  (cytosol)
   Genes: k79_237_3 or k79_368_49

3. 2-acyl-glycerophospho-ethanolamine acyltransferase (n-C18:0), EC 2.3.1.40
   2-Acyl-sn-glycero-3-phosphoethanolamine (n-C18:0) + ATP + Octadecanoate (n-C18:0) -> AMP + Phosphatidylethanolamine (dioctadecanoyl, n-C18:0) + Diphosphate  (cytosol)
   Genes: k79_237_3 or k79_368_49

4. 2-acyl-glycerophospho-ethanolamine acyltransferase (n-C18:1)
   2-Acyl-sn-glycero-3-phosphoethanolamine (n-C18:1) + ATP + Octadecenoate (n-C18:1) -> AMP + Phosphatidylethanolamine (dioctadec-11-enoyl, n-C18:1) + Diphosphate  (cytosol)
   Genes: k79_237_3 or k79_368_49

5. 2-acyl-glycerophospho-glycerol acyltransferase (n-C18:1)
   2-Acyl-sn-glycero-3-phosphoglycerol (n-C18:1) + ATP + Octadecenoate (n-C18:1) -> AMP + Phosphatidylglycerol (dioctadec-11-enoyl, n-C18:1) + Diphosphate  (cytosol)
   Genes: k79_237_3 or k79_368_49

6. Acyl-(acyl carrier protein):phosphate acyltransferase (C12:0)
   Dodecanoyl-ACP (n-C12:0ACP) + H+ + Phosphate -> Acyl carrier protein + Dodecanoly-phosphate (n-C12:0)  (cytosol)
   Genes: k79_361_36

7. Acylphosphatase (C12:0)
   Dodecanoly-phosphate (n-C12:0) + H2O -> Dodecanoate (n-C12:0) + 2 H+ + Phosphate  (cytosol)

8. 2-acyl-glycerophospho-ethanolamine acyltransferase (n-C12:0)
   2-Acyl-sn-glycero-3-phosphoethanolamine (n-C12:0) + ATP + Dodecanoate (n-C12:0) -> AMP + Phosphatidylethanolamine (didodecanoyl, n-C12:0) + Diphosphate  (cytosol)
   Genes: k79_237_3 or k79_368_49

9. 2-acyl-glycerophospho-glycerol acyltransferase (n-C12:0)
   2-Acyl-sn-glycero-3-phosphoglycerol (n-C12:0) + ATP + Dodecanoate (n-C12:0) -> AMP + Phosphatidylglycerol (didodecanoyl, n-C12:0) + Diphosphate  (cytosol)
   Genes: k79_237_3 or k79_368_49

10. Acyl-(acyl carrier protein):phosphate acyltransferase (C14:1)
   H+ + Phosphate + Cis-tetradec-7-enoyl-[acyl-carrier protein] (n-C14:1) -> Acyl carrier protein + Tetradecanoyl-phosphate (n-C14:1)  (cytosol)
   Genes: k79_361_36

11. Acylphosphatase (C14:1)
   H2O + Tetradecanoyl-phosphate (n-C14:1) -> 2 H+ + Phosphate + Tetradecenoate (n-C14:1)  (cytosol)

12. 2-acyl-glycerophospho-ethanolamine acyltransferase (n-C14:1)
   2-Acyl-sn-glycero-3-phosphoethanolamine (n-C14:1) + ATP + Tetradecenoate (n-C14:1) -> AMP + Phosphatidylethanolamine (ditetradec-7-enoyl, n-C14:1) + Diphosphate  (cytosol)
   Genes: k79_237_3 or k79_368_49

13. 2-acyl-glycerophospho-glycerol acyltransferase (n-C14:1)
   2-Acyl-sn-glycero-3-phosphoglycerol (n-C14:1) + ATP + Tetradecenoate (n-C14:1) -> AMP + Phosphatidylglycerol (ditetradec-7-enoyl, n-C14:1) + Diphosphate  (cytosol)
   Genes: k79_237_3 or k79_368_49

14. Acyl-(acyl carrier protein):phosphate acyltransferase (C16:1)
   H+ + Cis-hexadec-9-enoyl-[acyl-carrier protein] (n-C16:1) + Phosphate -> Acyl carrier protein + Hexadecanoyl-phosphate (n-C16:1)  (cytosol)
   Genes: k79_361_36

15. Acylphosphatase (C16:1)
   H2O + Hexadecanoyl-phosphate (n-C16:1) -> 2 H+ + Hexadecenoate (n-C16:1) + Phosphate  (cytosol)

16. 2-acyl-glycerophospho-ethanolamine acyltransferase (n-C16:1)
   2-Acyl-sn-glycero-3-phosphoethanolamine (n-C16:1) + ATP + Hexadecenoate (n-C16:1) -> AMP + Phosphatidylethanolamine (dihexadec-9enoyl, n-C16:1) + Diphosphate  (cytosol)
   Genes: k79_237_3 or k79_368_49

17. 2-acyl-glycerophospho-glycerol acyltransferase (n-C16:1)
   2-Acyl-sn-glycero-3-phosphoglycerol (n-C16:1) + ATP + Hexadecenoate (n-C16:1) -> AMP + Phosphatidylglycerol (dihexadec-9-enoyl, n-C16:1) + Diphosphate  (cytosol)
   Genes: k79_237_3 or k79_368_49

18. Diacylglycerol kinase (n-C12:0)
   1,2-Diacyl-sn-glycerol (didodecanoyl, n-C12:0) + ATP -> ADP + H+ + 1,2-didodecanoyl-sn-glycerol 3-phosphate  (cytosol)
   Genes: k79_136_25 or k79_368_34

19. CDP-diacylglycerol synthetase (n-C12:0), EC 2.7.7.41
   CTP + H+ + 1,2-didodecanoyl-sn-glycerol 3-phosphate -> CDP-1,2-didodecanoylglycerol + Diphosphate  (cytosol)
   Genes: k79_261_158

20. Phosphatidylglycerol synthase (n-C12:0), EC 2.7.8.5
   CDP-1,2-didodecanoylglycerol + Glycerol 3-phosphate -> CMP + H+ + Phosphatidylglycerophosphate (didodecanoyl, n-C12:0)  (cytosol)

21. Phosphatidylglycerol phosphate phosphatase (n-C14:0), EC 3.1.3.27
   H2O + Phosphatidylglycerophosphate (didodecanoyl, n-C12:0) -> Phosphatidylglycerol (didodecanoyl, n-C12:0) + Phosphate  (cytosol)
   Genes: k79_225_38

22. Phosphatidylserine syntase (n-C12:0), EC 2.7.8.8
   CDP-1,2-didodecanoylglycerol + L-Serine -> CMP + H+ + Phosphatidylserine (didodecanoyl, n-C12:0)  (cytosol)
   Genes: k79_261_221

23. Phosphatidylserine decarboxylase (n-C12:0), EC 4.1.1.65
   H+ + Phosphatidylserine (didodecanoyl, n-C12:0) -> CO2 + Phosphatidylethanolamine (didodecanoyl, n-C12:0)  (cytosol)
   Genes: k79_261_220

24. Diacylglycerol kinase (n-C14:0)
   1,2-Diacyl-sn-glycerol (ditetradecanoyl, n-C14:0) + ATP -> ADP + H+ + 1,2-ditetradecanoyl-sn-glycerol 3-phosphate  (cytosol)
   Genes: k79_136_25 or k79_368_34

25. CDP-diacylglycerol synthetase (n-C14:0), EC 2.7.7.41
   CTP + H+ + 1,2-ditetradecanoyl-sn-glycerol 3-phosphate -> CDP-1,2-ditetradecanoylglycerol + Diphosphate  (cytosol)
   Genes: k79_261_158

26. Phosphatidylglycerol synthase (n-C14:0)
   CDP-1,2-ditetradecanoylglycerol + Glycerol 3-phosphate -> CMP + H+ + Phosphatidylglycerophosphate (ditetradecanoyl, n-C14:0)  (cytosol)

27. Phosphatidylglycerol phosphate phosphatase (n-C14:0)
   H2O + Phosphatidylglycerophosphate (ditetradecanoyl, n-C14:0) -> Phosphatidylglycerol (ditetradecanoyl, n-C14:0) + Phosphate  (cytosol)
   Genes: k79_225_38

28. Diacylglycerol kinase (n-C14:1)
   1,2-Diacyl-sn-glycerol (ditetradec-7-enoyl, n-C14:1) + ATP -> ADP + H+ + 1,2-ditetradec-7-enoyl-sn-glycerol 3-phosphate  (cytosol)
   Genes: k79_368_34

29. CDP-diacylglycerol synthetase (n-C14:1), EC 2.7.7.41
   CTP + H+ + 1,2-ditetradec-7-enoyl-sn-glycerol 3-phosphate -> CDP-1,2-ditetradec-7-enoylglycerol + Diphosphate  (cytosol)
   Genes: k79_261_158

30. Phosphatidylglycerol synthase (n-C14:1)
   CDP-1,2-ditetradec-7-enoylglycerol + Glycerol 3-phosphate -> CMP + H+ + Phosphatidylglycerophosphate (ditetradec-7-enoyl, n-C14:1)  (cytosol)

31. Phosphatidylglycerol phosphate phosphatase (n-C14:1)
   H2O + Phosphatidylglycerophosphate (ditetradec-7-enoyl, n-C14:1) -> Phosphatidylglycerol (ditetradec-7-enoyl, n-C14:1) + Phosphate  (cytosol)
   Genes: k79_225_38

32. Phosphatidylserine syntase (n-C14:1)
   CDP-1,2-ditetradec-7-enoylglycerol + L-Serine -> CMP + H+ + Phosphatidylserine (ditetradec-7-enoyl, n-C14:1)  (cytosol)
   Genes: k79_261_221

33. Phosphatidylserine decarboxylase (n-C14:1)
   H+ + Phosphatidylserine (ditetradec-7-enoyl, n-C14:1) -> CO2 + Phosphatidylethanolamine (ditetradec-7-enoyl, n-C14:1)  (cytosol)
   Genes: k79_261_220

34. Diacylglycerol kinase (n-C16:0), EC 2.7.1.107
   1,2-Diacyl-sn-glycerol (dihexadecanoyl, n-C16:0) + ATP -> ADP + H+ + 1,2-dihexadecanoyl-sn-glycerol 3-phosphate  (cytosol)
   Genes: k79_136_25 or k79_368_34

35. CDP-diacylglycerol synthetase (n-C16:0), EC 2.7.7.41
   CTP + H+ + 1,2-dihexadecanoyl-sn-glycerol 3-phosphate -> CDP-1,2-dihexadecanoylglycerol + Diphosphate  (cytosol)
   Genes: k79_261_158

36. Phosphatidylglycerol synthase (n-C16:0), EC 2.7.8.5
   CDP-1,2-dihexadecanoylglycerol + Glycerol 3-phosphate -> CMP + H+ + Phosphatidylglycerophosphate (dihexadecanoyl, n-C16:0)  (cytosol)
   Genes: k79_225_40

37. Phosphatidylglycerol phosphate phosphatase (n-C16:0), EC 3.1.3.27
   H2O + Phosphatidylglycerophosphate (dihexadecanoyl, n-C16:0) -> Phosphatidylglycerol (dihexadecanoyl, n-C16:0) + Phosphate  (cytosol)
   Genes: k79_136_25 or k79_225_38

38. Cardiolipin synthase (n-C16:0)
   2 Phosphatidylglycerol (dihexadecanoyl, n-C16:0) <-> Cardiolipin (tetrahexadecanoyl, n-C16:0) + Glycerol  (cytosol)
   Genes: k79_261_177

39. Diacylglycerol kinase (n-C16:1)
   1,2-Diacyl-sn-glycerol (dihexadec-9-enoyl, n-C16:1) + ATP -> ADP + H+ + 1,2-dihexadec-9-enoyl-sn-glycerol 3-phosphate  (cytosol)
   Genes: k79_136_25 or k79_368_34

40. CDP-diacylglycerol synthetase (n-C16:1), EC 2.7.7.41
   CTP + H+ + 1,2-dihexadec-9-enoyl-sn-glycerol 3-phosphate -> CDP-1,2-dihexadec-9-enoylglycerol + Diphosphate  (cytosol)
   Genes: k79_261_158

41. Phosphatidylglycerol synthase (n-C16:1), EC 2.7.8.5
   CDP-1,2-dihexadec-9-enoylglycerol + Glycerol 3-phosphate -> CMP + H+ + Phosphatidylglycerophosphate (dihexadec-9-enoyl, n-C16:1)  (cytosol)

42. Phosphatidylglycerol phosphate phosphatase (n-C16:1), EC 3.1.3.27
   H2O + Phosphatidylglycerophosphate (dihexadec-9-enoyl, n-C16:1) -> Phosphatidylglycerol (dihexadec-9-enoyl, n-C16:1) + Phosphate  (cytosol)
   Genes: k79_225_38

43. Phosphatidylserine syntase (n-C16:1), EC 2.7.8.8
   CDP-1,2-dihexadec-9-enoylglycerol + L-Serine -> CMP + H+ + Phosphatidylserine (dihexadec-9-enoyl, n-C16:1)  (cytosol)
   Genes: k79_261_221

44. Phosphatidylserine decarboxylase (n-C16:1), EC 4.1.1.65
   H+ + Phosphatidylserine (dihexadec-9-enoyl, n-C16:1) -> CO2 + Phosphatidylethanolamine (dihexadec-9enoyl, n-C16:1)  (cytosol)
   Genes: k79_261_220

45. Diacylglycerol kinase (n-C18:0)
   1,2-Diacyl-sn-glycerol (dioctadecanoyl, n-C18:0) + ATP -> ADP + H+ + 1,2-dioctadecanoyl-sn-glycerol 3-phosphate  (cytosol)
   Genes: k79_136_25 or k79_368_34

46. CDP-diacylglycerol synthetase (n-C18:0), EC 2.7.7.41
   CTP + H+ + 1,2-dioctadecanoyl-sn-glycerol 3-phosphate -> CDP-1,2-dioctadecanoylglycerol + Diphosphate  (cytosol)
   Genes: k79_261_158

47. Phosphatidylglycerol synthase (n-C18:0), EC 2.7.8.5
   CDP-1,2-dioctadecanoylglycerol + Glycerol 3-phosphate -> CMP + H+ + Phosphatidylglycerophosphate (dioctadecanoyl, n-C18:0)  (cytosol)

48. Phosphatidylglycerol phosphate phosphatase (n-C18:0), EC 3.1.3.27
   H2O + Phosphatidylglycerophosphate (dioctadecanoyl, n-C18:0) -> Phosphatidylglycerol (dioctadecanoyl, n-C18:0) + Phosphate  (cytosol)
   Genes: k79_225_38

49. Diacylglycerol kinase (n-C18:1)
   1,2-Diacyl-sn-glycerol (dioctadec-11-enoyl, n-C18:1) + ATP -> ADP + H+ + 1,2-dioctadec-11-enoyl-sn-glycerol 3-phosphate  (cytosol)
   Genes: k79_136_25 or k79_368_34

50. CDP-diacylglycerol synthetase (n-C18:1), EC 2.7.7.41
   CTP + H+ + 1,2-dioctadec-11-enoyl-sn-glycerol 3-phosphate -> CDP-1,2-dioctadec-11-enoylglycerol + Diphosphate  (cytosol)
   Genes: k79_261_158

51. Phosphatidylglycerol synthase (n-C18:1), EC 2.7.8.5
   CDP-1,2-dioctadec-11-enoylglycerol + Glycerol 3-phosphate -> CMP + H+ + Phosphatidylglycerophosphate (dioctadec-11-enoyl, n-C18:1)  (cytosol)

52. Phosphatidylglycerol phosphate phosphatase (n-C18:1), EC 3.1.3.27
   H2O + Phosphatidylglycerophosphate (dioctadec-11-enoyl, n-C18:1) -> Phosphatidylglycerol (dioctadec-11-enoyl, n-C18:1) + Phosphate  (cytosol)
   Genes: k79_225_38

53. Glycerol 3 phosphate dehydrogenase  NAD, EC 1.1.1.8, 1.1.1.94
   Dihydroxyacetone phosphate + H+ + NADH <-> Glycerol 3-phosphate + NAD+  (cytosol)
   Genes: k79_237_38

54. Glycerol-3-phosphate acyltransferase (C12:0), EC 2.3.1.15
   Dodecanoyl-ACP (n-C12:0ACP) + Glycerol 3-phosphate -> 1-dodecanoyl-sn-glycerol 3-phosphate + Acyl carrier protein  (cytosol)
   Genes: k79_361_36

55. 1-tetradecanoyl-sn-glycerol 3-phosphate O-acyltransferase (n-C12:0), EC 2.3.1.51
   1-dodecanoyl-sn-glycerol 3-phosphate + Dodecanoyl-ACP (n-C12:0ACP) -> Acyl carrier protein + 1,2-didodecanoyl-sn-glycerol 3-phosphate  (cytosol)
   Genes: k79_327_71

56. Glycerol-3-phosphate acyltransferase (C14:1), EC 2.3.1.15
   Glycerol 3-phosphate + Cis-tetradec-7-enoyl-[acyl-carrier protein] (n-C14:1) -> 1-tetradec-7-enoyl-sn-glycerol 3-phosphate + Acyl carrier protein  (cytosol)
   Genes: k79_361_36

57. 1-tetradec-7-enoyl-sn-glycerol 3-phosphate O-acyltransferase (n-C14:1), EC 2.3.1.51
   1-tetradec-7-enoyl-sn-glycerol 3-phosphate + Cis-tetradec-7-enoyl-[acyl-carrier protein] (n-C14:1) -> Acyl carrier protein + 1,2-ditetradec-7-enoyl-sn-glycerol 3-phosphate  (cytosol)
   Genes: k79_327_71

58. Glycerol-3-phosphate acyltransferase (C16:1), EC 2.3.1.15
   Glycerol 3-phosphate + Cis-hexadec-9-enoyl-[acyl-carrier protein] (n-C16:1) -> 1-hexadec-9-enoyl-sn-glycerol 3-phosphate + Acyl carrier protein  (cytosol)
   Genes: k79_361_36

59. 1-hexadec-7-enoyl-sn-glycerol 3-phosphate O-acyltransferase (n-C16:1), EC 2.3.1.51
   1-hexadec-9-enoyl-sn-glycerol 3-phosphate + Cis-hexadec-9-enoyl-[acyl-carrier protein] (n-C16:1) -> Acyl carrier protein + 1,2-dihexadec-9-enoyl-sn-glycerol 3-phosphate  (cytosol)
   Genes: k79_327_71

60. Glycerophosphodiester phosphodiesterase (Glycerophosphoglycerol), EC 3.1.4.46
   Glycerophosphoglycerol + H2O -> Glycerol 3-phosphate + Glycerol + H+  (cytosol)
   Genes: k79_56_32

61. Lysophospholipase L2 (2-acylglycerophosphoethanolamine, n-C12:0)
   2-Acyl-sn-glycero-3-phosphoethanolamine (n-C12:0) + H2O -> Dodecanoate (n-C12:0) + Sn-Glycero-3-phosphoethanolamine + H+  (cytosol)

62. Glycerophosphodiester phosphodiesterase (Glycerophosphoethanolamine), EC 3.1.4.2, 3.1.4.46
   Sn-Glycero-3-phosphoethanolamine + H2O -> Ethanolamine + Glycerol 3-phosphate + H+  (cytosol)
   Genes: k79_56_32

63. Lysophospholipase L2 (2-acylglycerophosphoethanolamine, n-C14:1)
   2-Acyl-sn-glycero-3-phosphoethanolamine (n-C14:1) + H2O -> Sn-Glycero-3-phosphoethanolamine + H+ + Tetradecenoate (n-C14:1)  (cytosol)

64. Lysophospholipase L2 (2-acylglycerophosphoethanolamine, n-C16:1)
   2-Acyl-sn-glycero-3-phosphoethanolamine (n-C16:1) + H2O -> Sn-Glycero-3-phosphoethanolamine + H+ + Hexadecenoate (n-C16:1)  (cytosol)

65. Phosphatidylglycerol phosphate phosphatase (periplasm, n-C14:0), EC 3.1.3.27
   H2O + Phosphatidylglycerophosphate (didodecanoyl, n-C12:0) -> Phosphatidylglycerol (didodecanoyl, n-C12:0) + Phosphate  (periplasm)
   Genes: k79_225_38

66. Cardiolipin synthase (periplasmic, n-C12:0)
   2 Phosphatidylglycerol (didodecanoyl, n-C12:0) <-> Cardiolipin (tetradodecanoyl, n-C12:0) + Glycerol  (periplasm)
   Genes: k79_22_37 or k79_261_177

67. Cardiolipin hydrolase (periplasm, n-C12:0)
   Cardiolipin (tetradodecanoyl, n-C12:0) + H2O -> H+ + 1,2-didodecanoyl-sn-glycerol 3-phosphate + Phosphatidylglycerol (didodecanoyl, n-C12:0)  (periplasm)

68. Phosphatidate phosphatase (periplasmic, n-C12:0)
   H2O + 1,2-didodecanoyl-sn-glycerol 3-phosphate -> 1,2-Diacyl-sn-glycerol (didodecanoyl, n-C12:0) + Phosphate  (periplasm)

69. Phospholipase A1 (phosphatidylglycerol, n-C12:0) (periplasm)
   H2O + Phosphatidylglycerol (didodecanoyl, n-C12:0) -> 2-Acyl-sn-glycero-3-phosphoglycerol (n-C12:0) + Dodecanoate (n-C12:0) + H+  (periplasm)

70. Cardiolipin synthase (periplasmic, n-C14:0)
   2 Phosphatidylglycerol (ditetradecanoyl, n-C14:0) <-> Cardiolipin (tetratetradecanoyl, n-C14:0) + Glycerol  (periplasm)
   Genes: k79_22_37 or k79_261_177

71. Cardiolipin hydrolase (periplasm, n-C14:0)
   Cardiolipin (tetratetradecanoyl, n-C14:0) + H2O -> H+ + 1,2-ditetradecanoyl-sn-glycerol 3-phosphate + Phosphatidylglycerol (ditetradecanoyl, n-C14:0)  (periplasm)

72. Phosphatidate phosphatase (periplasmic, n-C14:0)
   H2O + 1,2-ditetradecanoyl-sn-glycerol 3-phosphate -> 1,2-Diacyl-sn-glycerol (ditetradecanoyl, n-C14:0) + Phosphate  (periplasm)

73. Cardiolipin synthase (periplasmic, n-C14:1)
   2 Phosphatidylglycerol (ditetradec-7-enoyl, n-C14:1) <-> Cardiolipin (tetratetradec-7-enoyl, n-C14:1) + Glycerol  (periplasm)
   Genes: k79_22_37 or k79_261_177

74. Cardiolipin hydrolase (periplasm, n-C14:1)
   Cardiolipin (tetratetradec-7-enoyl, n-C14:1) + H2O -> H+ + 1,2-ditetradec-7-enoyl-sn-glycerol 3-phosphate + Phosphatidylglycerol (ditetradec-7-enoyl, n-C14:1)  (periplasm)

75. Phosphatidate phosphatase (periplasmic, n-C14:1)
   H2O + 1,2-ditetradec-7-enoyl-sn-glycerol 3-phosphate -> 1,2-Diacyl-sn-glycerol (ditetradec-7-enoyl, n-C14:1) + Phosphate  (periplasm)

76. Phospholipase A1 (phosphatidylglycerol, n-C14:1) (periplasm)
   H2O + Phosphatidylglycerol (ditetradec-7-enoyl, n-C14:1) -> 2-Acyl-sn-glycero-3-phosphoglycerol (n-C14:1) + H+ + Tetradecenoate (n-C14:1)  (periplasm)

77. Cardiolipin synthase (periplasmic, n-C16:0)
   2 Phosphatidylglycerol (dihexadecanoyl, n-C16:0) <-> Cardiolipin (tetrahexadecanoyl, n-C16:0) + Glycerol  (periplasm)
   Genes: k79_22_37 or k79_261_177

78. Cardiolipin hydrolase (periplasm, n-C16:0)
   Cardiolipin (tetrahexadecanoyl, n-C16:0) + H2O -> H+ + 1,2-dihexadecanoyl-sn-glycerol 3-phosphate + Phosphatidylglycerol (dihexadecanoyl, n-C16:0)  (periplasm)

79. Phosphatidate phosphatase (periplasmic, n-C16:0), EC 3.1.3.4
   H2O + 1,2-dihexadecanoyl-sn-glycerol 3-phosphate -> 1,2-Diacyl-sn-glycerol (dihexadecanoyl, n-C16:0) + Phosphate  (periplasm)

80. Cardiolipin synthase (periplasmic, n-C16:1)
   2 Phosphatidylglycerol (dihexadec-9-enoyl, n-C16:1) <-> Cardiolipin (tetrahexadec-9-enoyl, n-C16:1) + Glycerol  (periplasm)
   Genes: k79_22_37 or k79_261_177

81. Cardiolipin hydrolase (periplasm, n-C16:1)
   Cardiolipin (tetrahexadec-9-enoyl, n-C16:1) + H2O -> H+ + 1,2-dihexadec-9-enoyl-sn-glycerol 3-phosphate + Phosphatidylglycerol (dihexadec-9-enoyl, n-C16:1)  (periplasm)

82. Phosphatidate phosphatase (periplasmic, n-C16:1)
   H2O + 1,2-dihexadec-9-enoyl-sn-glycerol 3-phosphate -> 1,2-Diacyl-sn-glycerol (dihexadec-9-enoyl, n-C16:1) + Phosphate  (periplasm)

83. Phospholipase A1 (phosphatidylglycerol, n-C16:1) (periplasm)
   H2O + Phosphatidylglycerol (dihexadec-9-enoyl, n-C16:1) -> 2-Acyl-sn-glycero-3-phosphoglycerol (n-C16:1) + H+ + Hexadecenoate (n-C16:1)  (periplasm)

84. Cardiolipin synthase (periplasmic, n-C18:0)
   2 Phosphatidylglycerol (dioctadecanoyl, n-C18:0) <-> Cardiolipin (tetraoctadecanoyl, n-C18:0) + Glycerol  (periplasm)
   Genes: k79_22_37 or k79_261_177

85. Cardiolipin hydrolase (periplasm, n-C18:0)
   Cardiolipin (tetraoctadecanoyl, n-C18:0) + H2O -> H+ + 1,2-dioctadecanoyl-sn-glycerol 3-phosphate + Phosphatidylglycerol (dioctadecanoyl, n-C18:0)  (periplasm)

86. Phosphatidate phosphatase (periplasmic, n-C18:0)
   H2O + 1,2-dioctadecanoyl-sn-glycerol 3-phosphate -> 1,2-Diacyl-sn-glycerol (dioctadecanoyl, n-C18:0) + Phosphate  (periplasm)

87. Cardiolipin synthase (periplasmic, n-C18:1)
   2 Phosphatidylglycerol (dioctadec-11-enoyl, n-C18:1) <-> Cardiolipin (tetraoctadec-11-enoyl, n-C18:1) + Glycerol  (periplasm)
   Genes: k79_22_37 or k79_261_177

88. Cardiolipin hydrolase (periplasm, n-C18:1)
   Cardiolipin (tetraoctadec-11-enoyl, n-C18:1) + H2O -> H+ + 1,2-dioctadec-11-enoyl-sn-glycerol 3-phosphate + Phosphatidylglycerol (dioctadec-11-enoyl, n-C18:1)  (periplasm)

89. Phosphatidate phosphatase (periplasmic, n-C18:1)
   H2O + 1,2-dioctadec-11-enoyl-sn-glycerol 3-phosphate -> 1,2-Diacyl-sn-glycerol (dioctadec-11-enoyl, n-C18:1) + Phosphate  (periplasm)

90. Phospholipase A1 (phosphatidylglycerol, n-C18:1) (periplasm)
   H2O + Phosphatidylglycerol (dioctadec-11-enoyl, n-C18:1) -> 2-Acyl-sn-glycero-3-phosphoglycerol (n-C18:1) + H+ + Octadecenoate (n-C18:1)  (periplasm)

91. Phosphatidylglycerol phosphate phosphatase (periplasm, n-C14:0)
   H2O + Phosphatidylglycerophosphate (ditetradecanoyl, n-C14:0) -> Phosphatidylglycerol (ditetradecanoyl, n-C14:0) + Phosphate  (periplasm)
   Genes: k79_225_38

92. Phosphatidylglycerol phosphate phosphatase (periplasm, n-C14:1)
   H2O + Phosphatidylglycerophosphate (ditetradec-7-enoyl, n-C14:1) -> Phosphatidylglycerol (ditetradec-7-enoyl, n-C14:1) + Phosphate  (periplasm)
   Genes: k79_225_38

93. Phosphatidylglycerol phosphate phosphatase (periplasm, n-C16:0), EC 3.1.3.27
   H2O + Phosphatidylglycerophosphate (dihexadecanoyl, n-C16:0) -> Phosphatidylglycerol (dihexadecanoyl, n-C16:0) + Phosphate  (periplasm)
   Genes: k79_225_38

94. Phosphatidylglycerol phosphate phosphatase (periplasm, n-C16:1), EC 3.1.3.27
   H2O + Phosphatidylglycerophosphate (dihexadec-9-enoyl, n-C16:1) -> Phosphatidylglycerol (dihexadec-9-enoyl, n-C16:1) + Phosphate  (periplasm)
   Genes: k79_225_38

95. Phosphatidylglycerol phosphate phosphatase (periplasm, n-C18:0), EC 3.1.3.27
   H2O + Phosphatidylglycerophosphate (dioctadecanoyl, n-C18:0) -> Phosphatidylglycerol (dioctadecanoyl, n-C18:0) + Phosphate  (periplasm)
   Genes: k79_225_38

96. Phosphatidylglycerol phosphate phosphatase (periplasm, n-C18:1), EC 3.1.3.27
   H2O + Phosphatidylglycerophosphate (dioctadec-11-enoyl, n-C18:1) -> Phosphatidylglycerol (dioctadec-11-enoyl, n-C18:1) + Phosphate  (periplasm)
   Genes: k79_225_38

97. Phospholipase A1 (phosphatidylethanolamine, n-C12:0) (periplasm)
   H2O + Phosphatidylethanolamine (didodecanoyl, n-C12:0) -> 2-Acyl-sn-glycero-3-phosphoethanolamine (n-C12:0) + Dodecanoate (n-C12:0) + H+  (periplasm)

98. Phospholipase A1 (phosphatidylethanolamine, n-C14:0) (periplasm)
   H2O + Phosphatidylethanolamine (ditetradecanoyl, n-C14:0) -> 2-Acyl-sn-glycero-3-phosphoethanolamine (n-C14:0) + H+ + Tetradecanoate (n-C14:0)  (periplasm)

99. Phospholipase A1 (phosphatidylethanolamine, n-C14:1) (periplasm)
   H2O + Phosphatidylethanolamine (ditetradec-7-enoyl, n-C14:1) -> 2-Acyl-sn-glycero-3-phosphoethanolamine (n-C14:1) + H+ + Tetradecenoate (n-C14:1)  (periplasm)

100. Phospholipase A1 (phosphatidylethanolamine, n-C16:0) (periplasm), EC 3.1.1.32
   H2O + Phosphatidylethanolamine (dihexadecanoyl, n-C16:0) -> 2-Acyl-sn-glycero-3-phosphoethanolamine (n-C16:0) + H+ + Hexadecanoate (n-C16:0)  (periplasm)

101. Phospholipase A1 (phosphatidylethanolamine, n-C16:1) (periplasm)
   H2O + Phosphatidylethanolamine (dihexadec-9enoyl, n-C16:1) -> 2-Acyl-sn-glycero-3-phosphoethanolamine (n-C16:1) + H+ + Hexadecenoate (n-C16:1)  (periplasm)

102. Phospholipase A1 (phosphatidylethanolamine, n-C18:0) (periplasm), EC 3.1.1.32
   H2O + Phosphatidylethanolamine (dioctadecanoyl, n-C18:0) -> 2-Acyl-sn-glycero-3-phosphoethanolamine (n-C18:0) + H+ + Octadecanoate (n-C18:0)  (periplasm)

103. Phospholipase A1 (phosphatidylethanolamine, n-C18:1) (periplasm)
   H2O + Phosphatidylethanolamine (dioctadec-11-enoyl, n-C18:1) -> 2-Acyl-sn-glycero-3-phosphoethanolamine (n-C18:1) + H+ + Octadecenoate (n-C18:1)  (periplasm)

Subsystem: Glycerophospholipid metabolism